AGORA2 Aeromonas veronii AER39: Fluorobenzoate degradation
Organism: Aeromonas veronii AER39
3 reactions and 1 gene.

reaction | equation | compartment | EC | gene rule | PMID
3FCHDCOR: 3-fluorocyclohexadiene-cis,cis-1,2-diol-1-carboxylate:NAD+oxidoreductase (decarboxylating) | 3-Fluorocyclohexadiene-cis,cis-1,2-diol-1-carboxylate + NAD+ → 3-Fluorocatechol + CO2 + NADH | cytosol | - | WP_005334226.1 | -
4FCHDCOR: 4-fluorocyclohexadiene-cis,cis-1,2-diol-1-carboxylate:NAD+oxidoreductase (decarboxylating) | 4-Fluorocyclohexadiene-cis,cis-1,2-diol-1-carboxylate + NAD+ ⇌ 4-Fluorocatechol + CO2 + NADH | cytosol | - | WP_005334226.1 | -
5FCHDCOR: 5-Fluorocyclohexadiene-cis,cis-1,2-diol-1-carboxylate:NAD+oxidoreductase (decarboxylating) | 5-Fluorocyclohexadiene-cis,cis-1,2-diol-1-carboxylate + NAD+ ⇌ 4-Fluorocatechol + CO2 + NADH | cytosol | - | WP_005334226.1 | -